# Cardiolipin Biosynthesis CL(a-13:0/i-15:0/18:2(9Z,11Z)/i-14:0)[rac] (SMP0396059)

Organism: Homo sapiens
Category: Metabolite Pathway / Metabolic

## Summary
Cardiolipin (CL) is an important component of the inner mitochondrial membrane where it constitutes about 20% of the total lipid composition. It is essential for the optimal function of numerous enzymes that are involved in mitochondrial energy metabolism (Wikipedia). Cardiolipin biosynthesis occurs mainly in the mitochondria, but there also exists an alternative synthesis route for CDP-diacylglycerol that takes place in the endoplasmic reticulum. This second route may supplement this pathway. All membrane-localized enzymes are coloured dark green in the image. First, dihydroxyacetone phosphate (or glycerone phosphate) from glycolysis is used by the cytosolic enzyme glycerol-3-phosphate dehydrogenase [NAD(+)] to synthesize sn-glycerol 3-phosphate. Second, the mitochondrial outer membrane enzyme glycerol-3-phosphate acyltransferase esterifies an acyl-group to the sn-1 position of sn-glycerol 3-phosphate to form 1-acyl-sn-glycerol 3-phosphate (lysophosphatidic acid or LPA). Third, the enzyme 1-acyl-sn-glycerol-3-phosphate acyltransferase converts LPA into phosphatidic acid (PA or 1,2-diacyl-sn-glycerol 3-phosphate) by esterifying an acyl-group to the sn-2 position of the glycerol backbone. PA is then transferred to the inner mitochondrial membrane to continue cardiolipin synthesis. Fourth, magnesium-dependent phosphatidate cytidylyltransferase catalyzes the conversion of PA into CDP-diacylglycerol. Fifth, CDP-diacylglycerol--glycerol-3-phosphate 3-phosphatidyltransferase synthesizes phosphatidylglycerophosphate (PGP). Sixth, phosphatidylglycerophosphatase and protein-tyrosine phosphatase dephosphorylates PGP to form phosphatidylglycerol (PG). Last, cardiolipin synthase catalyzes the synthesis of cardiolipin by transferring a phosphatidyl group from a second CDP-diacylglycerol to PG. It requires a divalent metal cation cofactor.

## Proteins
Glycerol-3-phosphate dehydrogenase [NAD(+)], cytoplasmic (GPD1, P21695); 1-Acyl-sn-glycerol-3-phosphate acyltransferase epsilon (AGPAT5, Q9NUQ2); Phosphatidate cytidylyltransferase 2 (CDS2, O95674); CDP-diacylglycerol--glycerol-3-phosphate 3-phosphatidyltransferase, mitochondrial (PGS1, Q32NB8); Phosphatidylglycerophosphatase and protein-tyrosine phosphatase 1 (PTPMT1, Q8WUK0); Cardiolipin synthase (CRLS1, Q9UJA2); Glycerol-3-phosphate acyltransferase

## Genes in the diagram
GPAM

## Metabolites
Anteisotridecanoyl-CoA; CDP-DG(18:2(9Z,11Z)/i-14:0); CDP-DG(a-13:0/i-15:0); Coenzyme A; Cytidine monophosphate; Cytidine triphosphate; Dihydroxyacetone phosphate; Glycerol 3-phosphate; Hydrogen Ion; Isopentadecanoyl-CoA; LysoPA(a-13:0/0:0); NAD; NADH; PA(a-13:0/i-15:0); PG(16:0/16:0); PGP(a-13:0/i-15:0); Phosphate; Pyrophosphate; Water

## Reactions among these elements
1. Dihydroxyacetone phosphate + NADH => Glycerol 3-phosphate + NAD; catalysed by Glycerol-3-phosphate dehydrogenase [NAD(+)], cytoplasmic (GPD1)
2. Anteisotridecanoyl-CoA + Glycerol 3-phosphate => Coenzyme A + LysoPA(a-13:0/0:0); catalysed by Glycerol-3-phosphate acyltransferase (GPAM)
3. LysoPA(a-13:0/0:0) + Isopentadecanoyl-CoA => PA(a-13:0/i-15:0) + Coenzyme A; catalysed by 1-Acyl-sn-glycerol-3-phosphate acyltransferase epsilon (AGPAT5)
4. Cytidine triphosphate + PA(a-13:0/i-15:0) => Pyrophosphate + CDP-DG(a-13:0/i-15:0); catalysed by Phosphatidate cytidylyltransferase 2 (CDS2)
5. CDP-DG(a-13:0/i-15:0) + Glycerol 3-phosphate => PGP(a-13:0/i-15:0) + Cytidine monophosphate; catalysed by CDP-diacylglycerol--glycerol-3-phosphate 3-phosphatidyltransferase, mitochondrial (PGS1)

## References
PMID 16678169, PMID 21173190, PMID 22409430, PMID 16460752, PMID 24549054, PMID 7772607, PMID 14702039, PMID 17974005